Pathway: Biosynthesis of amino acids - Thamnophis sirtalis (common garter snake)
KEGG pathway tsr01230
Organism: Thamnophis sirtalis (common garter snake) (Eukaryotes > Animals > Reptiles > Squamata)
Projected from a reference pathway through KEGG orthologs, so not all of it need apply to this organism.
Only part of this genome's gene assignments is listed here.
Class: Pathway map

[Glycolysis, core module involving three-carbon compounds (module M00002, complete in this genome)]
1. Glycerone phosphate <=> D-Glyceraldehyde 3-phosphate. D-Glyceraldehyde 3-phosphate <=> Glycerone phosphate (R01015, EC 5.3.1.1). Catalysed by triosephosphate isomerase (TIM): TPI1 (106552425).
2. D-Glyceraldehyde 3-phosphate <=> 3-Phospho-D-glyceroyl phosphate. D-Glyceraldehyde 3-phosphate + Orthophosphate + NAD+ <=> 3-Phospho-D-glyceroyl phosphate + NADH + H+ (R01061, EC 1.2.1.12). Catalysed by glyceraldehyde 3-phosphate dehydrogenase (phosphorylating): GAPDH (106549842).
3. 3-Phospho-D-glyceroyl phosphate <=> 3-Phospho-D-glycerate. ATP + 3-Phospho-D-glycerate <=> ADP + 3-Phospho-D-glyceroyl phosphate (R01512, EC 2.7.2.3). Catalysed by phosphoglycerate kinase: PGK1 (106544469).
4. 3-Phospho-D-glycerate <=> 2-Phospho-D-glycerate. 2-Phospho-D-glycerate <=> 3-Phospho-D-glycerate (R01518, EC 5.4.2.11). Catalysed by 2,3-bisphosphoglycerate-dependent phosphoglycerate mutase: PGAM1 (106549041), PGAM2 (106555509).
5. 2-Phospho-D-glycerate <=> Phosphoenolpyruvate. 2-Phospho-D-glycerate <=> Phosphoenolpyruvate + H2O (R00658, EC 4.2.1.11). Catalysed by enolase 1/2/3: ENO2 (106555232), ENO3 (106556629); enolase 4: ENO4 (106541942).
6. Phosphoenolpyruvate => Pyruvate. ATP + Pyruvate <=> ADP + Phosphoenolpyruvate (R00200, EC 2.7.1.40). Catalysed by pyruvate kinase: PKM (106538728); pyruvate kinase isozymes R/L: PKLR (106544312).

[Urea cycle (module M00029, complete in this genome)]
1. Ammonia => Carbamoyl phosphate. 2 ATP + Ammonia + CO2 + H2O <=> 2 ADP + Orthophosphate + Carbamoyl phosphate (R00149, EC 6.3.4.16). Catalysed by carbamoyl-phosphate synthase (ammonia): CPS1 (106557156).
2. Carbamoyl phosphate + L-Ornithine => L-Citrulline. Carbamoyl phosphate + L-Ornithine <=> Orthophosphate + L-Citrulline (R01398, EC 2.1.3.3). Catalysed by ornithine carbamoyltransferase: 106544505.
3. L-Citrulline + L-Aspartate => N-(L-Arginino)succinate. ATP + L-Citrulline + L-Aspartate <=> AMP + Diphosphate + N-(L-Arginino)succinate (R01954, EC 6.3.4.5). Catalysed by argininosuccinate synthase: ASS1 (106556254).
4. N-(L-Arginino)succinate => L-Arginine + Fumarate. N-(L-Arginino)succinate <=> Fumarate + L-Arginine (R01086, EC 4.3.2.1). Catalysed by argininosuccinate lyase: ASL (106556142).
5. L-Arginine => L-Ornithine + Urea. L-Arginine + H2O <=> L-Ornithine + Urea (R00551, EC 3.5.3.1). Catalysed by arginase: ARG2 (106544498).

[Pentose phosphate pathway, non-oxidative phase, fructose-6P => ribose-5P (module M00007, complete in this genome)]
1. D-Fructose 6-phosphate + D-Glyceraldehyde 3-phosphate <=> D-Erythrose 4-phosphate + D-Xylulose 5-phosphate (R01067, EC 2.2.1.1). Catalysed by transketolase: TKT (106541462), TKTL1 (106555361).
2. D-Erythrose 4-phosphate + D-Fructose 6-phosphate <=> Sedoheptulose 7-phosphate + D-Glyceraldehyde 3-phosphate. Sedoheptulose 7-phosphate + D-Glyceraldehyde 3-phosphate <=> D-Erythrose 4-phosphate + D-Fructose 6-phosphate (R08575, EC 2.2.1.2). Catalysed by transaldolase: TALDO1 (106547317).
3. Sedoheptulose 7-phosphate + D-Glyceraldehyde 3-phosphate <=> D-Ribose 5-phosphate + D-Xylulose 5-phosphate (R01641, EC 2.2.1.1). Catalysed by transketolase: TKT, TKTL1.
4. D-Xylulose 5-phosphate <=> D-Ribulose 5-phosphate. D-Ribulose 5-phosphate <=> D-Xylulose 5-phosphate (R01529, EC 5.1.3.1). Catalysed by ribulose-phosphate 3-epimerase: RPE (106550959).
5. D-Ribulose 5-phosphate <=> D-Ribose 5-phosphate. D-Ribose 5-phosphate <=> D-Ribulose 5-phosphate (R01056, EC 5.3.1.6). Catalysed by ribose 5-phosphate isomerase A: RPIA (106550368).

[Citrate cycle, first carbon oxidation, oxaloacetate => 2-oxoglutarate (module M00010, complete in this genome)]
1. Oxaloacetate + Acetyl-CoA => Citrate. Citrate + CoA <=> Acetyl-CoA + H2O + Oxaloacetate (R00351, EC 2.3.3.1). Catalysed by citrate synthase: CS (106544437).
2. Citrate => Isocitrate. Citrate <=> cis-Aconitate + H2O (R01325, EC 4.2.1.3). Catalysed by aconitate hydratase: ACO2 (106537812), ACO1 (106546934). Then: Isocitrate <=> cis-Aconitate + H2O (R01900, EC 4.2.1.3). Catalysed by aconitate hydratase: ACO2, ACO1. Alternatively: Citrate <=> Isocitrate (R01324, EC 4.2.1.3). Catalysed by aconitate hydratase: ACO2, ACO1.
3. Isocitrate => 2-Oxoglutarate. Isocitrate + NADP+ <=> Oxalosuccinate + NADPH + H+ (R01899, EC 1.1.1.42). Catalysed by isocitrate dehydrogenase: IDH2 (106539096). Then: Oxalosuccinate <=> 2-Oxoglutarate + CO2 (R00268, EC 1.1.1.42). Catalysed by isocitrate dehydrogenase: IDH2. Alternatively: Isocitrate + NADP+ <=> 2-Oxoglutarate + CO2 + NADPH + H+ (R00267, EC 1.1.1.42). Catalysed by isocitrate dehydrogenase: IDH2. Alternatively: Isocitrate + NAD+ <=> 2-Oxoglutarate + CO2 + NADH + H+ (R00709, EC 1.1.1.41). Catalysed by isocitrate dehydrogenase (NAD+): IDH3B (106538920), IDH3G (106539645), IDH3A (106548931).

[Serine biosynthesis, glycerate-3P => serine (module M00020, complete in this genome)]
1. 3-Phospho-D-glycerate <=> 3-Phosphonooxypyruvate. 3-Phospho-D-glycerate + NAD+ <=> 3-Phosphonooxypyruvate + NADH + H+ (R01513, EC 1.1.1.95). Catalysed by D-3-phosphoglycerate dehydrogenase / 2-oxoglutarate reductase: PHGDH (106545116).
2. 3-Phosphonooxypyruvate <=> O-Phospho-L-serine. O-Phospho-L-serine + 2-Oxoglutarate <=> 3-Phosphonooxypyruvate + L-Glutamate (R04173, EC 2.6.1.52). Catalysed by phosphoserine aminotransferase: PSAT1 (106542904).
3. O-Phospho-L-serine => L-Serine. O-Phospho-L-serine + H2O <=> L-Serine + Orthophosphate (R00582, EC 3.1.3.3). Catalysed by phosphoserine phosphatase: PSPH (106551945).

[Proline biosynthesis, glutamate => proline (module M00015, complete in this genome)]
1. L-Glutamate => L-Glutamyl 5-phosphate. ATP + L-Glutamate <=> ADP + L-Glutamyl 5-phosphate (R00239, EC 2.7.2.11). Catalysed by delta-1-pyrroline-5-carboxylate synthetase: ALDH18A1 (106537852).
2. L-Glutamyl 5-phosphate => L-Glutamate 5-semialdehyde. L-Glutamate 5-semialdehyde + Orthophosphate + NADP+ <=> L-Glutamyl 5-phosphate + NADPH + H+ (R03313, EC 1.2.1.41). Catalysed by delta-1-pyrroline-5-carboxylate synthetase: ALDH18A1.
3. L-Glutamate 5-semialdehyde => (S)-1-Pyrroline-5-carboxylate. L-Glutamate 5-semialdehyde <=> (S)-1-Pyrroline-5-carboxylate + H2O (R03314). Non-enzymatic.
4. (S)-1-Pyrroline-5-carboxylate => L-Proline. L-Proline + NADP+ <=> (S)-1-Pyrroline-5-carboxylate + NADPH + H+ (R01251, EC 1.5.1.2). Catalysed by pyrroline-5-carboxylate reductase: PYCR1 (106545046).

[Further reactions]
- 3-Methyl-2-oxobutanoic acid <=> L-Valine. L-Valine + 2-Oxoglutarate <=> 3-Methyl-2-oxobutanoic acid + L-Glutamate (R01214, EC 2.6.1.42). Catalysed by branched-chain amino acid aminotransferase: BCAT2 (106538706), BCAT1 (106553324).
- (S)-3-Methyl-2-oxopentanoic acid <=> L-Isoleucine. L-Isoleucine + 2-Oxoglutarate <=> (S)-3-Methyl-2-oxopentanoic acid + L-Glutamate (R02199, EC 2.6.1.42). Catalysed by branched-chain amino acid aminotransferase: BCAT2, BCAT1.
- L-Homocysteine => L-Methionine. 5-Methyltetrahydrofolate + L-Homocysteine <=> Tetrahydrofolate + L-Methionine (R00946, EC 2.1.1.13). Catalysed by 5-methyltetrahydrofolate--homocysteine methyltransferase: MTR (106542423), 106546822.
- L-Threonine => 2-Oxobutanoate. L-Threonine <=> 2-Oxobutanoate + Ammonia (R00996, EC 4.3.1.19). Catalysed by threonine dehydratase: 106548560.
- L-Methionine => S-Adenosyl-L-methionine. Orthophosphate + Diphosphate + S-Adenosyl-L-methionine <=> ATP + L-Methionine + H2O (R00177, EC 2.5.1.6). Catalysed by S-adenosylmethionine synthetase: MAT1A (106537512), MAT2B (106544892), MAT2A (106550870).
- L-Cystathionine => L-Cysteine. L-Cystathionine + H2O <=> L-Cysteine + Ammonia + 2-Oxobutanoate (R01001, EC 4.4.1.1). Catalysed by cystathionine gamma-lyase: CTH (106548173).
- N-Acetylornithine => L-Ornithine. N-Acetylornithine + H2O <=> Acetate + L-Ornithine (R00669, EC 3.5.1.14). Catalysed by aminoacylase: ACY1 (106557154).
- D-Fructose 6-phosphate <=> D-Fructose 1,6-bisphosphate. ATP + D-Fructose 6-phosphate <=> ADP + D-Fructose 1,6-bisphosphate (R00756, EC 2.7.1.11). Catalysed by 6-phosphofructokinase 1: PFKL (106537603), PFKP (106543787), PFKM (106552271).
- D-Fructose 1,6-bisphosphate <=> D-Glyceraldehyde 3-phosphate. D-Fructose 1,6-bisphosphate <=> Glycerone phosphate + D-Glyceraldehyde 3-phosphate (R01068, EC 4.1.2.13). Catalysed by fructose-bisphosphate aldolase, class I: ALDOA (106546547), ALDOB (106552645), 106556343.
- Phenylpyruvate => L-Phenylalanine. L-Phenylalanine + 2-Oxoglutarate <=> Phenylpyruvate + L-Glutamate (R00694, EC 2.6.1.1). Catalysed by aspartate aminotransferase, cytoplasmic: GOT1 (106537844); aspartate aminotransferase, mitochondrial: GOT2 (106538663).
- 3-(4-Hydroxyphenyl)pyruvate => L-Tyrosine. L-Tyrosine + 2-Oxoglutarate <=> 3-(4-Hydroxyphenyl)pyruvate + L-Glutamate (R00734, EC 2.6.1.1). Catalysed by aspartate aminotransferase, cytoplasmic: GOT1; aspartate aminotransferase, mitochondrial: GOT2.
- D-Ribose 5-phosphate => 5-Phospho-alpha-D-ribose 1-diphosphate. ATP + D-Ribose 5-phosphate <=> AMP + 5-Phospho-alpha-D-ribose 1-diphosphate (R01049, EC 2.7.6.1). Catalysed by ribose-phosphate pyrophosphokinase: PRPS1 (106549445), PRPS2 (106557431).
- Pyruvate => Oxaloacetate. ATP + Pyruvate + HCO3- <=> ADP + Orthophosphate + Oxaloacetate (R00344, EC 6.4.1.1). Catalysed by pyruvate carboxylase: PC (106552172).
- L-Aspartate <=> Oxaloacetate. L-Aspartate + 2-Oxoglutarate <=> Oxaloacetate + L-Glutamate (R00355, EC 2.6.1.1). Catalysed by aspartate aminotransferase, cytoplasmic: GOT1; aspartate aminotransferase, mitochondrial: GOT2.
- L-Aspartate => L-Asparagine. ATP + L-Aspartate + L-Glutamine + H2O <=> AMP + Diphosphate + L-Asparagine + L-Glutamate (R00578, EC 6.3.5.4). Catalysed by asparagine synthase (glutamine-hydrolysing): ASNS (106540430).
- L-Glutamate => L-Glutamine. ATP + L-Glutamate + Ammonia <=> ADP + Orthophosphate + L-Glutamine (R00253, EC 6.3.1.2). Catalysed by glutamine synthetase: GLUL (106547127), 106556132.
- Glycine <=> L-Serine. 5,10-Methylenetetrahydrofolate + Glycine + H2O <=> Tetrahydrofolate + L-Serine (R00945, EC 2.1.2.1). Catalysed by glycine hydroxymethyltransferase: SHMT2 (106545241), SHMT1 (106553115).
- L-Serine => Pyruvate. L-Serine <=> Pyruvate + Ammonia (R00220, EC 4.3.1.19). Catalysed by threonine dehydratase: 106548560.
- 2-Oxoglutarate <=> L-Glutamate. L-Alanine + 2-Oxoglutarate <=> Pyruvate + L-Glutamate (R00258, EC 2.6.1.2). Catalysed by alanine transaminase: GPT (106554518).
- (S)-1-Pyrroline-5-carboxylate => L-Proline. L-Proline + NAD+ <=> (S)-1-Pyrroline-5-carboxylate + NADH + H+ (R01248, EC 1.5.1.2). Catalysed by pyrroline-5-carboxylate reductase: PYCR1.
- L-Phenylalanine => L-Tyrosine. Tetrahydrobiopterin + L-Phenylalanine + Oxygen <=> Dihydrobiopterin + L-Tyrosine + H2O (R01795, EC 1.14.16.1). Catalysed by phenylalanine-4-hydroxylase: PAH (106544189).
- L-Leucine <=> 4-Methyl-2-oxopentanoate. L-Leucine + 2-Oxoglutarate <=> 4-Methyl-2-oxopentanoate + L-Glutamate (R01090, EC 2.6.1.42). Catalysed by branched-chain amino acid aminotransferase: BCAT2, BCAT1.

[Modules complete in this genome]
- Serine biosynthesis, glycerate-3P => serine (M00020)
- Urea cycle (M00029)
- Citrate cycle, first carbon oxidation, oxaloacetate => 2-oxoglutarate (M00010)
- Glycolysis, core module involving three-carbon compounds (M00002)
- PRPP biosynthesis, ribose-5P => PRPP (M00005)
- Pentose phosphate pathway, non-oxidative phase, fructose-6P => ribose-5P (M00007)
- Proline biosynthesis, glutamate => proline (M00015)
- Arginine biosynthesis, ornithine => arginine (M00844)
